One subsystem of Lactobacillus pentosus strain FL0421 (Tjmoutinho/Lactobacillus), a genome-scale metabolic model of Lactiplantibacillus pentosus: 8 reactions and 6 genes.
The model file names no subsystems; reactions are grouped by the subsystem or pathway that their identifiers have in BiGG, VMH, KEGG or MetaCyc, so a group may be only a fragment of its pathway.

1. D-ribulose 5-phosphate formate-lyase (L-3,4-dihydroxybutan-2-one 4-phosphate-forming), EC 4.1.99.12
   D-Ribulose5-phosphate -> Formate + H+ + 3-4-dihydroxy-2-butanone4-phosphate  (cytosol)
   Genes: 1589_._8_._peg_._3209 and 1589_._8_._peg_._3209

2. 5-amino-6-(D-ribitylamino)uracil butanedionetransferase, EC 2.5.1.78
   4--1-D-Ribitylamino-5-aminouracil + 3-4-dihydroxy-2-butanone4-phosphate <-> 2 H2O + Phosphate + H+ + 6-7-Dimethyl-8--1-D-ribityllumazine  (cytosol)
   Genes: 1589_._8_._peg_._3210

3. 6,7-Dimethyl-8-(1-D-ribityl)lumazine:6,7-dimethyl-8-(1-D-ribityl)lumazine 2,3-butanediyltransferase, EC 2.5.1.9
   H+ + 2 6-7-Dimethyl-8--1-D-ribityllumazine -> Riboflavin + 4--1-D-Ribitylamino-5-aminouracil  (cytosol)
   Genes: 1589_._8_._peg_._3208

4. ATP:riboflavin 5'-phosphotransferase, EC 2.7.1.26
   ATP + Riboflavin <-> ADP + FMN + H+  (cytosol)
   Genes: (1589_._8_._peg_._1259 or 1589_._8_._peg_._2056) and (1589_._8_._peg_._1259 or 1589_._8_._peg_._2056)

5. ATP:FMN adenylyltransferase, EC 2.7.7.2
   ATP + FMN -> PPi + FAD  (cytosol)
   Genes: (1589_._8_._peg_._1259 or 1589_._8_._peg_._2056) and (1589_._8_._peg_._1259 or 1589_._8_._peg_._2056)

6. GTP 7,8-8,9-dihydrolase (diphosphate-forming), EC 3.5.4.25
   3 H2O + GTP -> PPi + Formate + 3 H+ + 2,5-Diamino-6-(5'-phosphoribosylamino)-4-pyrimidineone  (cytosol)
   Genes: 1589_._8_._peg_._3209

7. 2,5-Diamino-6-hydroxy-4-(5-phosphoribosylamino)-pyrimidine 2-aminohydrolase, EC 3.5.4.26
   H2O + H+ + 2,5-Diamino-6-(5'-phosphoribosylamino)-4-pyrimidineone -> NH3 + 5-Amino-6--5-phosphoribosylaminouracil  (cytosol)
   Genes: 1589_._8_._peg_._3207 and 1589_._8_._peg_._3207

8. 5-amino-6-(5-phosphoribitylamino)uracil:NADP+ 1'-oxidoreductase, EC 1.1.1.193
   NADP + 5-Amino-6--5-phosphoribitylaminouracil <-> NADPH + H+ + 5-Amino-6--5-phosphoribosylaminouracil  (cytosol)
   Genes: 1589_._8_._peg_._3207 or 1589_._8_._peg_._3207

Subsystem: Riboflavin metabolism